Xenobiotic tolerance in an organism or community that the file does not name
Subsystem of SRR9206459.asm1 (Gibbons-Lab/2021_microbiome_course_data), a genome-scale metabolic model of an organism or community that the file does not name. It holds 11 reactions and 3 genes.
The model file names no subsystems; reactions are grouped by the subsystem or pathway that their identifiers have in BiGG, VMH, KEGG or MetaCyc, so a group may be only a fragment of its pathway.

reaction | equation | compartment | EC | gene rule | PMID
TNT nitroreductase 4 Hydroxylamino 2 6 dinitrotoluene | H+ + 2 NADPH + 2 4 6 Trinitrotoluene → 4 Hydroxylamino 2 6 dinitrotoluene + H2O + 2 NADP+ | cytosol | - | k141_29_116 | -
2 4 6 dinitrotoluene meisenheimer dihydrideTNT derived hydroxylamines condensation | 4 Hydroxylamino 2 6 dinitrotoluene + 2 4 6 trinitrotoluene Meisenheimer dihydride complex → N N bis 3 5 dinitrotolyl amine + H2O + Nitrite | cytosol | - | none (spontaneous) | -
N N bis 3 5 dinitrotolyl  amine extrusion pump | N N bis 3 5 dinitrotolyl amine [cytosol] + H+ [periplasm] → N N bis 3 5 dinitrotolyl amine [extracellular space] + H+ [cytosol] | several | - | k141_40_71 and k141_55_47 | -
TNT nitroreductase 4 Hydroxylamino 2 6 dinitrotoluene | H+ + 2 NADH + 2 4 6 Trinitrotoluene → 4 Hydroxylamino 2 6 dinitrotoluene + H2O + 2 NAD+ | cytosol | - | k141_29_116 | -
TNT nitroreductase 2 Hydroxylamino 4 6 dinitrotoluene | H+ + 2 NADPH + 2 4 6 Trinitrotoluene → 2 Hydroxylamino 4 6 dinitrotoluene + H2O + 2 NADP+ | cytosol | - | k141_29_116 | -
2 4 6 dinitrotoluene meisenheimer dihydrideTNT derived hydroxylamines condensation | 2 Hydroxylamino 4 6 dinitrotoluene + 2 4 6 trinitrotoluene Meisenheimer dihydride complex → N 2 methyl 3 5 dinitrophenyl 4 methyl 3 5 dinitroaniline + H2O + Nitrite | cytosol | - | none (spontaneous) | -
N  2 methyl 3 5 dinitrophenyl  4 methyl 3 5 dinitroaniline extrusion pump | N 2 methyl 3 5 dinitrophenyl 4 methyl 3 5 dinitroaniline [cytosol] + H+ [periplasm] → N 2 methyl 3 5 dinitrophenyl 4 methyl 3 5 dinitroaniline [extracellular space] + H+ [cytosol] | several | - | k141_40_71 and k141_55_47 | -
TNT nitroreductase 2 Hydroxylamino 4 6 dinitrotoluene | H+ + 2 NADH + 2 4 6 Trinitrotoluene → 2 Hydroxylamino 4 6 dinitrotoluene + H2O + 2 NAD+ | cytosol | - | k141_29_116 | -
TNT nitroreductase Meisenheimer monohydride complex forming | H+ + NADPH + 2 2 4 6 Trinitrotoluene → NADP+ + 2 2 4 6 Trinitrotoluene Meisenheimer monohydride complex | cytosol | - | - | -
TNT nitroreductase Meisenheimer dihydride complex forming | H+ + NADPH + 2 2 4 6 Trinitrotoluene Meisenheimer monohydride complex → NADP+ + 2 2 4 6 trinitrotoluene Meisenheimer dihydride complex | cytosol | - | - | -
2 4 6 trinitrotoluene extrusion pump | H+ [periplasm] + 2 4 6 Trinitrotoluene [cytosol] → H+ [cytosol] + 2 4 6 Trinitrotoluene [extracellular space] | several | - | k141_40_71 and k141_55_47 | -

Genes: k141_40_71, k141_55_47, k141_29_116